E. coli iJR904 (bioasp/meneco-pp): Purine and Pyrimidine Biosynthesis
Organism: an organism or community that the file does not name
16 reactions.
The model file names no subsystems; reactions are grouped by the subsystem or pathway that their identifiers have in BiGG, VMH, KEGG or MetaCyc, so a group may be only a fragment of its pathway.

1. Adenylsuccinate lyase (ADSL1r), EC 4.3.2.2
   N6-(1,2-Dicarboxyethyl)-AMP <=> Fumarate + AMP C10H12N5O7P  (cytosol)

2. Fumarate dependent DHORD (DHORDfum), EC 1.3.98.1
   (S)-Dihydroorotate + Fumarate => Succinate + Orotate C5H3N2O4  (cytosol)

3. Phosphoribosylaminoimidazolecarboxamide formyltransferase (AICART), EC 2.1.2.3
   10-Formyltetrahydrofolate + 5-Amino-1-(5-Phospho-D-ribosyl)imidazole-4-carboxamide <=> 5,6,7,8-Tetrahydrofolate + 5-Formamido-1-(5-phospho-D-ribosyl)imidazole-4-carboxamide  (cytosol)

4. IMP cyclohydrolase (IMPC), EC 2.1.2.3, 3.5.4.10
   H2O + IMP C10H11N4O8P <=> 5-Formamido-1-(5-phospho-D-ribosyl)imidazole-4-carboxamide  (cytosol)

5. Phosphoribosylglycinamide formyltransferase (GARFT), EC 2.1.2.2
   10-Formyltetrahydrofolate + N1-(5-Phospho-D-ribosyl)glycinamide <=> N2-Formyl-N1-(5-phospho-D-ribosyl)glycinamide + H+ + 5,6,7,8-Tetrahydrofolate  (cytosol)

6. Phosphoribosylaminoimidazole carboxylase (mutase rxn) (AIRC3), EC 5.4.99.18
   5-amino-1-(5-phospho-D-ribosyl)imidazole-4-carboxylate <=> 5-phosphoribosyl-5-carboxyaminoimidazole  (cytosol)

7. CTP synthase (glutamine) (CTPS2), EC 6.3.4.2
   ATP C10H12N5O13P3 + gln-L + H2O + UTP C9H11N2O15P3 => ADP C10H12N5O10P2 + 2 H+ + glu-L + CTP C9H12N3O14P3 + Phosphate  (cytosol)

8. Dihydoorotic acid dehydrogenase (quinone8) (DHORD2)
   (S)-Dihydroorotate + Ubiquinone-8 => Orotate C5H3N2O4 + Ubiquinol-8  (cytosol)

9. Dihydroorotic acid (menaquinone-8) (DHORD5)
   (S)-Dihydroorotate + Menaquinone 8 => Menaquinol 8 + Orotate C5H3N2O4  (cytosol)

10. GAR transformylase-T (GART), EC 2.1.2, 2.1.2.-
   ATP C10H12N5O13P3 + Formate + N1-(5-Phospho-D-ribosyl)glycinamide => N2-Formyl-N1-(5-phospho-D-ribosyl)glycinamide + ADP C10H12N5O10P2 + H+ + Phosphate  (cytosol)

11. Glutamine phosphoribosyldiphosphate amidotransferase (GLUPRT), EC 2.4.2.14
   gln-L + H2O + 5-Phospho-alpha-D-ribose 1-diphosphate => glu-L + Diphosphate + 5-Phospho-beta-D-ribosylamine  (cytosol)

12. IMP dehydrogenase (IMPD), EC 1.1.1.205
   H2O + IMP C10H11N4O8P + NAD+ => H+ + Xanthosine 5'-phosphate + NADH  (cytosol)

13. GMP synthase (GMPS2), EC 6.3.5.2
   ATP C10H12N5O13P3 + gln-L + H2O + Xanthosine 5'-phosphate => 2 H+ + GMP C10H12N5O8P + glu-L + Diphosphate + AMP C10H12N5O7P  (cytosol)

14. Orotidine-5'-phosphate decarboxylase (OMPDC), EC 4.1.1.23
   H+ + Orotidine 5'-phosphate => CO2 + UMP C9H11N2O9P  (cytosol)

15. Phosphoribosylaminoimidazole synthase (PRAIS), EC 6.3.3.1
   ATP C10H12N5O13P3 + 2-(Formamido)-N1-(5-phospho-D-ribosyl)acetamidine => ADP C10H12N5O10P2 + 2 H+ + Phosphate + 5-amino-1-(5-phospho-D-ribosyl)imidazole  (cytosol)

16. Phosphoribosylaminoimidazolesuccinocarboxamide synthase (PRASCSi), EC 6.3.2.6
   5-amino-1-(5-phospho-D-ribosyl)imidazole-4-carboxylate + asp-L + ATP C10H12N5O13P3 => ADP C10H12N5O10P2 + H+ + Phosphate + (S)-2-[5-Amino-1-(5-phospho-D-ribosyl)imidazole-4-carboxamido]succinate  (cytosol)